One subsystem of KBase model GCF_000025345.1, a genome-scale metabolic model of Geodermatophilus obscurus DSM 43160: 5 reactions and 4 genes.
The model file names no subsystems; reactions are grouped by the subsystem or pathway that their identifiers have in BiGG, VMH, KEGG or MetaCyc, so a group may be only a fragment of its pathway.

reaction | equation | compartment | EC | gene rule | PMID
rxn04712 | Fumarate + 2-Methylnaphthalene -> Naphthyl-2-methyl-succinic acid | cytosol | 4.1.99.- | GOBS_RS05515 and GOBS_RS24430 | -
rxn04713 | Succinyl-CoA + Naphthyl-2-methyl-succinic acid <-> Succinate + Naphthyl-2-methyl-succinyl-CoA | cytosol | 2.8.3.- | GOBS_RS16855 | -
salicylate,NADH:oxygen oxidoreductase (1-hydroxylating,decarboxylating) | NADH + O2 + 2 H+ + 3-Methylsalicylate -> H2O + NAD + CO2 + 3-Methylcatechol | cytosol | 1.14.13.1 | GOBS_RS11470 | -
salicylate,NADH:oxygen oxidoreductase (1-hydroxylating,decarboxylating) | NADH + O2 + 2 H+ + m-Cresotic acid -> H2O + NAD + CO2 + 4-Methylcatechol | cytosol | 1.14.13.1 | GOBS_RS11470 | -
salicylate,NADH:oxygen oxidoreductase (1-hydroxylating,decarboxylating) | NADH + O2 + 2 H+ + 4-Hydroxymethylsalicylate -> H2O + NAD + CO2 + 4-Hydroxymethylcatechol | cytosol | 1.14.13.1 | GOBS_RS11470 | -

Genes: GOBS_RS16855, GOBS_RS05515, GOBS_RS24430, GOBS_RS11470

Subsystem: Naphthalene degradation